Citrate cycle (TCA cycle) in Gardnerella greenwoodii 101
Subsystem of 904144.3 (emmamglass/bacterialvaginosis_interactions), a genome-scale metabolic model of Gardnerella greenwoodii 101. It holds 3 reactions and 4 genes.
The model file names no subsystems; reactions are grouped by the subsystem or pathway that their identifiers have in BiGG, VMH, KEGG or MetaCyc, so a group may be only a fragment of its pathway.
Gene identifiers with a prefix, such as gva:HMPREF0424_0636, appear to be sequence matches in KEGG and can belong to other species.

reaction | equation | compartment | EC | gene rule | PMID
Complex_II | Q + Succinate ⇌ QH2 + Fumarate | cytosol | 1.3.5.1 | gva:HMPREF0424_0636 or gva:HMPREF0424_0867 | -
Fumarate Hydratase | L-Malate ⇌ H2O + Fumarate | cytosol | 4.2.1.2 | ccv:CCV52592_0433 | -
Malate Dehydrogenase (Nad) | L-Malate + NAD ⇌ NADH + Oxaloacetate + H+ | cytosol | 1.1.1.299, 1.1.1.37 | gva:HMPREF0424_0584 | -